One subsystem of Model Exported from COBRA Toolbox (duartetorreserick/Genome-scale_metabolic_reconstruction), a genome-scale metabolic model of an organism or community that the file does not name: 4 reactions and 25 genes.
The model file names no subsystems; reactions are grouped by the subsystem or pathway that their identifiers have in BiGG, VMH, KEGG or MetaCyc, so a group may be only a fragment of its pathway.

reaction | equation | compartment | EC | gene rule | PMID
Palmitoyl-CoA hydrolase | H2O + palmitoyl-CoA -> H+ + CoA + palmitate | cytosol | 3.1.2.2 | G_PHVUL.002G035500 or G_PHVUL.008G050200 or G_PHVUL.008G065700 or G_PHVUL.008G073300 or G_PHVUL.008G263600 or G_PHVUL.009G160000 or G_PHVUL.003G058900 or G_PHVUL.010G148100 or G_PHVUL.010G093700 or G_PHVUL.010G098200 | -
acyl-coa thiolase (c18:1(c9)) | H2O + oleoyl-CoA -> H+ + CoA + oleate | cytosol | 3.1.2.2 | G_PHVUL.008G050200 or G_PHVUL.008G065700 or G_PHVUL.008G073300 or G_PHVUL.008G263600 or G_PHVUL.009G160000 or G_PHVUL.003G058900 or G_PHVUL.010G148100 or G_PHVUL.010G093700 or G_PHVUL.010G098200 | -
RXN-16389 | ATP + CoA + 16-hydroxypalmitate -> AMP + diphosphate + 16-hydroxypalmitoyl-CoA | cytosol | 6.2.1.3 | G_PHVUL.002G297800 or G_PHVUL.002G164000 or G_PHVUL.006G005500 or G_PHVUL.006G057300 or G_PHVUL.006G005400 or G_PHVUL.007G212500 or G_PHVUL.007G054900 or G_PHVUL.008G163100 or G_PHVUL.008G115400 or G_PHVUL.011G049400 or G_PHVUL.011G020200 or G_PHVUL.009G124800 or G_PHVUL.003G010600 or G_PHVUL.003G036600 or G_PHVUL.010G148300 | -
RXN-16418 | ATP + CoA + alpha,omega-9Z-octadecenedioate -> AMP + diphosphate + omega-carboxy-(9Z)-octadec-9-enoyl-CoA | cytosol | 6.2.1.3 | - | -

Subsystem: suberin monomers biosynthesis